filtered-Reactions.tbl (DriesClose/Validation-PaRMMoSaHN): L-valine degradation III (oxidative Stickland reaction)
Organism: an organism or community that the file does not name
3 reactions and 1 gene.

- 2-Oxoglutarate + L-Leucine <=> L-Glutamate + 4MOP in the cytosol. L-Leucine:2-oxoglutarate aminotransferase (EC 2.6.1.42), encoded by BCPNCO_07695. KEGG R01090; MetaNetX MNXR96229.
- 2-Oxoglutarate + L-Valine <=> L-Glutamate + 3-Methyl-2-oxobutanoate in the cytosol. L-Valine:2-oxoglutarate aminotransferase (EC 2.6.1.42), encoded by BCPNCO_07695. KEGG R01214; MetaNetX MNXR96230.
- 2-Oxoglutarate + L-Isoleucine <=> L-Glutamate + 3MOP in the cytosol. L-Isoleucine:2-oxoglutarate aminotransferase (EC 2.6.1.42), encoded by BCPNCO_07695. KEGG R02199; MetaNetX MNXR96228.